# Biosynthesis of cofactors - Camelus bactrianus (Bactrian camel)
KEGG pathway cbai01240
Organism: Camelus bactrianus (Bactrian camel) (Eukaryotes > Animals > Mammals > Artiodactyla)
Genes are placed on KEGG's reference pathway by orthology. The organism may not use every step.
Class: Pathway map

Heme biosynthesis, animals and fungi, glycine => heme (module M00868, complete in this genome)
1) Glycine => 5-Aminolevulinate. Succinyl-CoA + Glycine <=> 5-Aminolevulinate + CoA + CO2 (R00830, EC 2.3.1.37). Catalysed by 5-aminolevulinate synthase: ALAS2 (105069590), ALAS1 (105080188).
2) 5-Aminolevulinate => Porphobilinogen. 2 5-Aminolevulinate <=> Porphobilinogen + 2 H2O (R00036, EC 4.2.1.24). Catalysed by porphobilinogen synthase: ALAD (105070740).
3) Porphobilinogen => Hydroxymethylbilane. 4 Porphobilinogen + H2O <=> Hydroxymethylbilane + 4 Ammonia (R00084, EC 2.5.1.61). Catalysed by hydroxymethylbilane synthase: HMBS (105067794).
4) Hydroxymethylbilane => Uroporphyrinogen III. Hydroxymethylbilane <=> Uroporphyrinogen III + H2O (R03165, EC 4.2.1.75). Catalysed by uroporphyrinogen-III synthase: UROS (105067204).
5) Uroporphyrinogen III => Coproporphyrinogen III. Uroporphyrinogen III <=> Coproporphyrinogen III + 4 CO2 (R03197, EC 4.1.1.37). Catalysed by uroporphyrinogen decarboxylase: UROD (105061952).
6) Coproporphyrinogen III => Protoporphyrinogen IX. Coproporphyrinogen III + Oxygen <=> Protoporphyrinogen IX + 2 CO2 + 2 H2O (R03220, EC 1.3.3.3). Catalysed by coproporphyrinogen III oxidase: CPOX (105077929).
7) Protoporphyrinogen IX => Protoporphyrin. Protoporphyrinogen IX + 3 Oxygen <=> Protoporphyrin + 3 Hydrogen peroxide (R03222, EC 1.3.3.4). Catalysed by protoporphyrinogen/coproporphyrinogen III oxidase: PPOX (105069547).
8) Protoporphyrin => Heme. Protoporphyrin + Fe2+ <=> Heme + 2 H+ (R00310, EC 4.98.1.1). Catalysed by protoporphyrin/coproporphyrin ferrochelatase: FECH (105073924).

NAD biosynthesis, tryptophan => quinolinate => NAD (module M00912, complete in this genome)
1) L-Tryptophan => L-Formylkynurenine. L-Tryptophan + Oxygen <=> L-Formylkynurenine (R00678, EC 1.13.11.11, 1.13.11.52). Catalysed by tryptophan 2,3-dioxygenase: TDO2 (105069373); indoleamine 2,3-dioxygenase: IDO1 (105071346), IDO2 (105071511).
2) L-Formylkynurenine => L-Kynurenine. L-Formylkynurenine + H2O <=> Formate + L-Kynurenine (R01959, EC 3.5.1.9). Catalysed by arylformamidase: AFMID (105065600).
3) L-Kynurenine => 3-Hydroxy-L-kynurenine. L-Kynurenine + Oxygen + NADPH + H+ <=> 3-Hydroxy-L-kynurenine + NADP+ + H2O (R01960, EC 1.14.13.9). Catalysed by kynurenine 3-monooxygenase: KMO (105083511).
4) 3-Hydroxy-L-kynurenine => 3-Hydroxyanthranilate. 3-Hydroxy-L-kynurenine + H2O <=> 3-Hydroxyanthranilate + L-Alanine (R02668, EC 3.7.1.3). Catalysed by kynureninase: KYNU (105083383).
5) 3-Hydroxyanthranilate => 2-Amino-3-carboxymuconate semialdehyde. 3-Hydroxyanthranilate + Oxygen <=> 2-Amino-3-carboxymuconate semialdehyde (R02665, EC 1.13.11.6). Catalysed by 3-hydroxyanthranilate 3,4-dioxygenase: HAAO (105079003).
6) 2-Amino-3-carboxymuconate semialdehyde => Quinolinate. Quinolinate + H2O <=> 2-Amino-3-carboxymuconate semialdehyde (R04293). Non-enzymatic.
7) Quinolinate => Nicotinate D-ribonucleotide. Nicotinate D-ribonucleotide + Diphosphate + CO2 <=> Quinolinate + 5-Phospho-alpha-D-ribose 1-diphosphate (R03348, EC 2.4.2.19). Catalysed by nicotinate-nucleotide pyrophosphorylase (carboxylating): QPRT (105082815).
8) Nicotinate D-ribonucleotide => Deamino-NAD+. ATP + Nicotinate D-ribonucleotide <=> Diphosphate + Deamino-NAD+ (R03005, EC 2.7.7.1, 2.7.7.18). Catalysed by nicotinamide mononucleotide adenylyltransferase: NMNAT3 (105066834), NMNAT2 (105068950), NMNAT1 (105070992).
9) Deamino-NAD+ => NAD+. ATP + Deamino-NAD+ + L-Glutamine + H2O <=> AMP + Diphosphate + NAD+ + L-Glutamate (R00257, EC 6.3.5.1). Catalysed by NAD+ synthase (glutamine-hydrolysing): NADSYN1 (105070373).

Ubiquinone biosynthesis, eukaryotes, 4-hydroxybenzoate + polyprenyl-PP => ubiquinone (module M00128, complete in this genome)
1) 4-Hydroxybenzoate + all-trans-Polyprenyl diphosphate => 4-Hydroxy-3-polyprenylbenzoate. all-trans-Polyprenyl diphosphate + 4-Hydroxybenzoate <=> 4-Hydroxy-3-polyprenylbenzoate + Diphosphate (R05000, EC 2.5.1.39). Catalysed by 4-hydroxybenzoate polyprenyltransferase: COQ2 (105065157).
2) 4-Hydroxy-3-polyprenylbenzoate => 3,4-Dihydroxy-5-polyprenylbenzoate. 4-Hydroxy-3-polyprenylbenzoate + 2 Reduced [2Fe-2S] ferredoxin + Oxygen + 2 H+ <=> 3,4-Dihydroxy-5-polyprenylbenzoate + 2 Oxidized [2Fe-2S] ferredoxin + H2O (R08770, EC 1.14.15.45). Catalysed by 4-hydroxy-3-polyprenylbenzoate 5-hydroxylase / 2-methoxy-6-polyprenylphenol 4-hydroxylase: COQ6 (105074991).
3) 3,4-Dihydroxy-5-polyprenylbenzoate => 3-Methoxy-4-hydroxy-5-polyprenylbenzoate. 3,4-Dihydroxy-5-polyprenylbenzoate + S-Adenosyl-L-methionine <=> 3-Methoxy-4-hydroxy-5-polyprenylbenzoate + S-Adenosyl-L-homocysteine (R08771, EC 2.1.1.114). Catalysed by polyprenyldihydroxybenzoate methyltransferase / 3-demethylubiquinol 3-O-methyltransferase: COQ3 (105063766).
4) 3-Methoxy-4-hydroxy-5-polyprenylbenzoate => 2-Polyprenyl-6-methoxyphenol. 3-Methoxy-4-hydroxy-5-polyprenylbenzoate <=> 2-Polyprenyl-6-methoxyphenol + CO2 (R08772, EC 4.1.1.130). Catalysed by 4-hydroxy-3-methoxy-5-polyprenylbenzoate decarboxylase: COQ4 (105065982).
5) 2-Polyprenyl-6-methoxyphenol => 2-Methoxy-6-all-trans-polyprenyl-1,4-benzoquinol. 2-Polyprenyl-6-methoxyphenol + 2 Reduced [2Fe-2S] ferredoxin + Oxygen + 2 H+ <=> 2-Methoxy-6-all-trans-polyprenyl-1,4-benzoquinol + 2 Oxidized [2Fe-2S] ferredoxin + H2O (R13426, EC 1.14.15.46). Catalysed by 4-hydroxy-3-polyprenylbenzoate 5-hydroxylase / 2-methoxy-6-polyprenylphenol 4-hydroxylase: COQ6.
6) 2-Methoxy-6-all-trans-polyprenyl-1,4-benzoquinol => 5-Methoxy-2-methyl-3-(all-trans-polyprenyl)benzene-1,4-diol. S-Adenosyl-L-methionine + 2-Methoxy-6-all-trans-polyprenyl-1,4-benzoquinol <=> S-Adenosyl-L-homocysteine + 5-Methoxy-2-methyl-3-(all-trans-polyprenyl)benzene-1,4-diol (R09737, EC 2.1.1.201). Catalysed by 2-methoxy-6-polyprenyl-1,4-benzoquinol methylase: COQ5 (105080573).
7) 5-Methoxy-2-methyl-3-(all-trans-polyprenyl)benzene-1,4-diol => 2-Polyprenyl-3-methyl-6-methoxy-1,4-benzoquinone. Reaction R13456. No gene is listed for this step.
8) 2-Polyprenyl-3-methyl-6-methoxy-1,4-benzoquinone => 2-Polyprenyl-3-methyl-5-hydroxy-6-methoxy-1,4-benzoquinone. 2-Polyprenyl-3-methyl-6-methoxy-1,4-benzoquinone + NADH + Oxygen <=> 2-Polyprenyl-3-methyl-5-hydroxy-6-methoxy-1,4-benzoquinone + NAD+ + H2O (R13408, EC 1.14.13.253). Catalysed by 3-demethoxyubiquinone 3-hydroxylase (NADH): COQ7 (105073723).
9) 2-Polyprenyl-3-methyl-5-hydroxy-6-methoxy-1,4-benzoquinone => Ubiquinone. 2-Polyprenyl-3-methyl-5-hydroxy-6-methoxy-1,4-benzoquinone + S-Adenosyl-L-methionine <=> Ubiquinone + S-Adenosyl-L-homocysteine (R08781, EC 2.1.1.64). Catalysed by polyprenyldihydroxybenzoate methyltransferase / 3-demethylubiquinol 3-O-methyltransferase: COQ3.

Ascorbate biosynthesis, animals, glucose-1P => ascorbate (module M00129, complete in this genome)
1) D-Glucose 1-phosphate => UDP-glucose. UTP + D-Glucose 1-phosphate <=> Diphosphate + UDP-glucose (R00289, EC 2.7.7.9). Catalysed by UTP--glucose-1-phosphate uridylyltransferase: UGP2 (105066548).
2) UDP-glucose => UDP-glucuronate. UDP-glucose + H2O + 2 NAD+ <=> UDP-glucuronate + 2 NADH + 2 H+ (R00286, EC 1.1.1.22). Catalysed by UDPglucose 6-dehydrogenase: UGDH (105074949).
3) UDP-glucuronate => beta-D-Glucuronoside. UDP-glucuronate + ROH <=> UDP + beta-D-Glucuronoside (R01383, EC 2.4.1.17). Catalysed by glucuronosyltransferase: 105063571, 105063572, 105063909, 105063910, 105078894, UGT2A1 (105080417), 105080418.
4) beta-D-Glucuronoside => D-Glucuronate. H2O + beta-D-Glucuronoside <=> D-Glucuronate + Alcohol (R01478, EC 3.2.1.31). Catalysed by beta-glucuronidase: GUSB (105082755).
5) D-Glucuronate => L-Gulonate. L-Gulonate + NADP+ <=> D-Glucuronate + NADPH + H+ (R01481, EC 1.1.1.2). Catalysed by alcohol dehydrogenase (NADP+): AKR1A1 (105065501).
6) L-Gulonate => L-Gulono-1,4-lactone. L-Gulono-1,4-lactone + H2O <=> L-Gulonate (R02933, EC 3.1.1.17). Catalysed by gluconolactonase: RGN (105079362).
7) L-Gulono-1,4-lactone => Ascorbate. L-Gulono-1,4-lactone + Oxygen <=> L-xylo-Hexulonolactone + Hydrogen peroxide (R03184, EC 1.1.3.8). Catalysed by L-gulonolactone oxidase: 105063867. Then: Ascorbate <=> L-xylo-Hexulonolactone (R00647). Non-enzymatic. Alternatively: L-Gulono-1,4-lactone + Oxygen <=> Ascorbate + Hydrogen peroxide (R10053, EC 1.1.3.8). Catalysed by L-gulonolactone oxidase: 105063867.

Adenine ribonucleotide biosynthesis, IMP => ADP,ATP (module M00049, complete in this genome)
1) IMP => N6-(1,2-Dicarboxyethyl)-AMP. GTP + IMP + L-Aspartate <=> GDP + Orthophosphate + N6-(1,2-Dicarboxyethyl)-AMP (R01135, EC 6.3.4.4). Catalysed by adenylosuccinate synthase: ADSS1 (105079973), ADSS2 (105083620).
2) N6-(1,2-Dicarboxyethyl)-AMP => AMP. N6-(1,2-Dicarboxyethyl)-AMP <=> Fumarate + AMP (R01083, EC 4.3.2.2). Catalysed by adenylosuccinate lyase: ADSL (105073095).
3) AMP => ADP. ATP + AMP <=> 2 ADP (R00127, EC 2.7.4.3). Catalysed by adenylate kinase: AK4 (105064602), AK1 (105065965), AK2 (105066748), AK8 (105069718), AK5 (105075518), 105078394, AK7 (105079914); adenylate kinase: AK6 (105064406); adenylate/nucleoside-diphosphate kinase: AK9 (105077397). Alternatively: Nucleoside triphosphate + AMP <=> NDP + ADP (R00333, EC 2.7.4.10). Catalysed by nucleoside-triphosphate--adenylate kinase: AK3 (105079175).
4) ADP => ATP. ATP + NDP <=> ADP + Nucleoside triphosphate (R00331, EC 2.7.4.6). Catalysed by nucleoside-diphosphate kinase: 105064624, NME1 (105064625), NME3 (105064875), NME4 (105065734), NME7 (105068070), NME6 (105080294); adenylate/nucleoside-diphosphate kinase: AK9.

Pyrimidine ribonucleotide biosynthesis, UMP => UDP/UTP,CDP/CTP (module M00052, complete in this genome)
1) UMP <=> UDP. ATP + UMP <=> ADP + UDP (R00158, EC 2.7.4.14). Catalysed by UMP-CMP kinase: CMPK1 (105066002); UMP-CMP kinase 2, mitochondrial: CMPK2 (105076045).
2) UDP <=> UTP. ATP + UDP <=> ADP + UTP (R00156, EC 2.7.4.6). Catalysed by nucleoside-diphosphate kinase: 105064624, NME1, NME3, NME4, NME7, NME6; adenylate/nucleoside-diphosphate kinase: AK9.
3) UTP => CTP. ATP + UTP + Ammonia <=> ADP + Orthophosphate + CTP (R00571, EC 6.3.4.2). Catalysed by CTP synthase: CTPS2 (105068638), CTPS1 (105072752). Alternatively: ATP + UTP + L-Glutamine + H2O <=> ADP + Orthophosphate + CTP + L-Glutamate (R00573, EC 6.3.4.2). Catalysed by CTP synthase: CTPS2, CTPS1.
4) CTP <=> CDP. ATP + CDP <=> ADP + CTP (R00570, EC 2.7.4.6). Catalysed by nucleoside-diphosphate kinase: 105064624, NME1, NME3, NME4, NME7, NME6; adenylate/nucleoside-diphosphate kinase: AK9.

C1-unit interconversion, eukaryotes (module M00141, complete in this genome)
1) Tetrahydrofolate => 5,10-Methylenetetrahydrofolate. 5,10-Methylenetetrahydrofolate + Glycine + H2O <=> Tetrahydrofolate + L-Serine (R00945, EC 2.1.2.1). Catalysed by glycine hydroxymethyltransferase: SHMT2 (105062118), SHMT1 (105083517).
2) 5,10-Methylenetetrahydrofolate <=> 5,10-Methenyltetrahydrofolate. 5,10-Methylenetetrahydrofolate + NADP+ <=> 5,10-Methenyltetrahydrofolate + NADPH (R01220, EC 1.5.1.5). Catalysed by methylenetetrahydrofolate dehydrogenase (NADP+) / methenyltetrahydrofolate cyclohydrolase / formyltetrahydrofolate synthetase: MTHFD1 (105074665). Alternatively: 5,10-Methylenetetrahydrofolate + NAD+ <=> 5,10-Methenyltetrahydrofolate + NADH (R01218, EC 1.5.1.15). Catalysed by methylenetetrahydrofolate dehydrogenase(NAD+) / 5,10-methenyltetrahydrofolate cyclohydrolase: MTHFD2 (105066980), MTHFD2L (105080380).
3) 5,10-Methenyltetrahydrofolate <=> 10-Formyltetrahydrofolate. 5,10-Methenyltetrahydrofolate + H2O <=> 10-Formyltetrahydrofolate + H+ (R01655, EC 3.5.4.9). Catalysed by methylenetetrahydrofolate dehydrogenase (NADP+) / methenyltetrahydrofolate cyclohydrolase / formyltetrahydrofolate synthetase: MTHFD1; methylenetetrahydrofolate dehydrogenase(NAD+) / 5,10-methenyltetrahydrofolate cyclohydrolase: MTHFD2, MTHFD2L.
4) 10-Formyltetrahydrofolate => Tetrahydrofolate. Tetrahydrofolate + Formate + ATP <=> ADP + Orthophosphate + 10-Formyltetrahydrofolate (R00943, EC 6.3.4.3). Catalysed by methylenetetrahydrofolate dehydrogenase (NADP+) / methenyltetrahydrofolate cyclohydrolase / formyltetrahydrofolate synthetase: MTHFD1; monofunctional C1-tetrahydrofolate synthase, mitochondrial: MTHFD1L (105077324).

Coenzyme A biosynthesis, pantothenate => CoA (module M00120, complete in this genome)
1) Pantothenate => D-4'-Phosphopantothenate. ATP + Pantothenate <=> ADP + D-4'-Phosphopantothenate (R03018, EC 2.7.1.33). Catalysed by type II pantothenate kinase: PANK1 (105081845), PANK3 (105082632), PANK2 (105083023).
2) D-4'-Phosphopantothenate => (R)-4'-Phosphopantothenoyl-L-cysteine. ATP + D-4'-Phosphopantothenate + L-Cysteine <=> AMP + Diphosphate + (R)-4'-Phosphopantothenoyl-L-cysteine (R04230, EC 6.3.2.51). Catalysed by phosphopantothenate---cysteine ligase (ATP): PPCS (105072741).
3) (R)-4'-Phosphopantothenoyl-L-cysteine => Pantetheine 4'-phosphate. (R)-4'-Phosphopantothenoyl-L-cysteine <=> Pantetheine 4'-phosphate + CO2 (R03269, EC 4.1.1.36). Catalysed by phosphopantothenoylcysteine decarboxylase: PPCDC (105069180).
4) Pantetheine 4'-phosphate => Dephospho-CoA. ATP + Pantetheine 4'-phosphate <=> Diphosphate + Dephospho-CoA (R03035, EC 2.7.7.3). Catalysed by phosphopantetheine adenylyltransferase / dephospho-CoA kinase: COASY (105080109).
5) Dephospho-CoA => CoA. ATP + Dephospho-CoA <=> ADP + CoA (R00130, EC 2.7.1.24). Catalysed by phosphopantetheine adenylyltransferase / dephospho-CoA kinase: COASY.

Molybdenum cofactor biosynthesis, GTP => molybdenum cofactor (module M00880, complete in this genome)
1) GTP => (8S)-3',8-Cyclo-7,8-dihydroguanosine 5'-triphosphate. GTP + S-Adenosyl-L-methionine + Reduced acceptor <=> (8S)-3',8-Cyclo-7,8-dihydroguanosine 5'-triphosphate + 5'-Deoxyadenosine + L-Methionine + Acceptor (R09394, EC 4.1.99.22). Catalysed by GTP 3',8-cyclase / cyclic pyranopterin monophosphate synthase: MOCS1 (105083752).
2) (8S)-3',8-Cyclo-7,8-dihydroguanosine 5'-triphosphate => Precursor Z. (8S)-3',8-Cyclo-7,8-dihydroguanosine 5'-triphosphate + H2O <=> Precursor Z + Diphosphate (R11372, EC 4.6.1.17). Catalysed by GTP 3',8-cyclase / cyclic pyranopterin monophosphate synthase: MOCS1.
3) Precursor Z => Molybdopterin. Precursor Z + 2 Thiocarboxy-[sulfur-carrier protein] <=> Molybdopterin + 2 Sulfur-carrier protein (R09395, EC 2.8.1.12). Catalysed by molybdopterin synthase catalytic subunit: MOCS2 (105077822).
4) Molybdopterin => Adenylated molybdopterin. ATP + Molybdopterin <=> Diphosphate + Adenylated molybdopterin (R09726, EC 2.7.7.75). Catalysed by gephyrin: GPHN (105074685).
5) Adenylated molybdopterin => Molybdoenzyme molybdenum cofactor. Adenylated molybdopterin + Molybdate <=> Molybdoenzyme molybdenum cofactor + AMP + H2O (R09735, EC 2.10.1.1). Catalysed by gephyrin: GPHN.

Lipoic acid biosynthesis, animals and bacteria, octanoyl-ACP => dihydrolipoyl-H => dihydrolipoyl-E2 (module M00883, complete in this genome)
1) Octanoyl-[acp] => [Glycine cleavage system H]-N6-octanoyl-L-lysine. Octanoyl-[acp] + Glycine cleavage system H <=> [Glycine cleavage system H]-N6-octanoyl-L-lysine + Acyl-carrier protein (R12428, EC 2.3.1.181). Catalysed by lipoyl(octanoyl) transferase 2: LIPT2 (105083316).
2) [Glycine cleavage system H]-N6-octanoyl-L-lysine => Dihydrolipoylprotein. [Glycine cleavage system H]-N6-octanoyl-L-lysine + [Fe-S] cluster scaffold protein carrying a [4Fe-4S]2+ cluster + 2 S-Adenosyl-L-methionine + 2 Reduced [2Fe-2S] ferredoxin + 8 H+ <=> Dihydrolipoylprotein + [Fe-S] cluster scaffold protein + 2 Hydrogen sulfide + 4 Fe2+ + 2 L-Methionine + 2 5'-Deoxyadenosine + 2 Oxidized [2Fe-2S] ferredoxin (R12424, EC 2.8.1.8). Catalysed by lipoyl synthase: LIAS (105074950).
3) Dihydrolipoylprotein => Enzyme N6-(dihydrolipoyl)lysine. Dihydrolipoylprotein + Lipoyl-carrier protein E2 <=> Glycine cleavage system H + Enzyme N6-(dihydrolipoyl)lysine (R12432, EC 2.3.1.204). Catalysed by lipoyltransferase 1: LIPT1 (105072199).

Glutathione biosynthesis, glutamate => glutathione (module M00118, complete in this genome)
1) L-Glutamate => gamma-L-Glutamyl-L-cysteine. ATP + L-Glutamate + L-Cysteine <=> ADP + Orthophosphate + gamma-L-Glutamyl-L-cysteine (R00894, EC 6.3.2.2). Catalysed by glutamate---cysteine ligase catalytic subunit: GCLC (105083874); glutamate---cysteine ligase regulatory subunit: GCLM (105065321).
2) gamma-L-Glutamyl-L-cysteine => Glutathione. ATP + gamma-L-Glutamyl-L-cysteine + Glycine <=> ADP + Orthophosphate + Glutathione (R00497, EC 6.3.2.3). Catalysed by glutathione synthase: GSS (105073532).

De novo pyrimidine biosynthesis, glutamine (+ PRPP) => UMP (module M00051, partly present)
1) L-Glutamine => Carbamoyl phosphate. 2 ATP + L-Glutamine + HCO3- + H2O <=> 2 ADP + Orthophosphate + L-Glutamate + Carbamoyl phosphate (R00575, EC 6.3.5.5). Catalysed by carbamoyl-phosphate synthase / aspartate carbamoyltransferase / dihydroorotase: CAD (105063833).
2) Carbamoyl phosphate => N-Carbamoyl-L-aspartate. Carbamoyl phosphate + L-Aspartate <=> Orthophosphate + N-Carbamoyl-L-aspartate (R01397, EC 2.1.3.2). Catalysed by carbamoyl-phosphate synthase / aspartate carbamoyltransferase / dihydroorotase: CAD.
3) N-Carbamoyl-L-aspartate => (S)-Dihydroorotate. (S)-Dihydroorotate + H2O <=> N-Carbamoyl-L-aspartate (R01993, EC 3.5.2.3). Catalysed by carbamoyl-phosphate synthase / aspartate carbamoyltransferase / dihydroorotase: CAD.
4) (S)-Dihydroorotate => Orotate. (S)-Dihydroorotate + Quinone <=> Orotate + Hydroquinone (R01868, EC 1.3.5.2). Catalysed by dihydroorotate dehydrogenase: DHODH (105073449).
5) Orotate + 5-Phospho-alpha-D-ribose 1-diphosphate => Orotidine 5'-phosphate. Orotidine 5'-phosphate + Diphosphate <=> Orotate + 5-Phospho-alpha-D-ribose 1-diphosphate (R01870, EC 2.4.2.10). Catalysed by uridine monophosphate synthetase: UMPS (105081643).
6) Orotidine 5'-phosphate => UMP. Orotidine 5'-phosphate <=> UMP + CO2 (R00965, EC 4.1.1.23). Catalysed by uridine monophosphate synthetase: UMPS.

Heme biosynthesis, bacteria, glutamyl-tRNA => coproporphyrin III => heme (module M00926, partly present)
1) L-Glutamyl-tRNA(Glu) => (S)-4-Amino-5-oxopentanoate. Reaction R04109. No gene is listed for this step.
2) (S)-4-Amino-5-oxopentanoate => 5-Aminolevulinate. Reaction R02272. No gene is listed for this step.
3) 5-Aminolevulinate => Porphobilinogen. Reaction R00036 (ALAD), as in step 2 of module M00868.
4) Porphobilinogen => Hydroxymethylbilane. Reaction R00084 (HMBS), as in step 3 of module M00868.
5) Hydroxymethylbilane => Uroporphyrinogen III. Reaction R03165 (UROS), as in step 4 of module M00868.
6) Uroporphyrinogen III => Coproporphyrinogen III. Reaction R03197 (UROD), as in step 5 of module M00868.
7) Coproporphyrinogen III => Coproporphyrin III. Coproporphyrinogen III + 3 Oxygen <=> Coproporphyrin III + 3 Hydrogen peroxide (R04178, EC 1.3.3.15). Catalysed by protoporphyrinogen/coproporphyrinogen III oxidase: PPOX.
8) Coproporphyrin III => Fe-coproporphyrin III. Fe-coproporphyrin III + 2 H+ <=> Coproporphyrin III + Fe2+ (R11329, EC 4.99.1.9). Catalysed by protoporphyrin/coproporphyrin ferrochelatase: FECH.
9) Fe-coproporphyrin III => Heme. Reaction R11522. No gene is listed for this step.

NAD biosynthesis, aspartate => quinolinate => NAD (module M00115, partly present)
1) L-Aspartate => Iminoaspartate. L-Aspartate + NAD+ <=> Iminoaspartate + NADH + H+ (R07410, EC 1.4.1.21). Catalysed by aspartate dehydrogenase: ASPDH (105062669). Alternatively: L-Aspartate + NADP+ <=> Iminoaspartate + NADPH + H+ (R07407, EC 1.4.1.21). Catalysed by aspartate dehydrogenase: ASPDH.
2) Iminoaspartate => Quinolinate. Reaction R04292. No gene is listed for this step.
3) Quinolinate => Nicotinate D-ribonucleotide. Reaction R03348 (QPRT), as in step 7 of module M00912.
4) Nicotinate D-ribonucleotide => Deamino-NAD+. Reaction R03005 (NMNAT3, NMNAT2, NMNAT1), as in step 8 of module M00912.
5) Deamino-NAD+ => NAD+. Reaction R00257 (NADSYN1), as in step 9 of module M00912.

Lipoic acid biosynthesis, plants and bacteria, octanoyl-ACP => dihydrolipoyl-E2/H (module M00881, partly present)
1) Octanoyl-[acp] => [Lipoyl-carrier protein E2]-N6-octanoyl-L-lysine. Octanoyl-[acp] + Lipoyl-carrier protein E2 <=> [Lipoyl-carrier protein E2]-N6-octanoyl-L-lysine + Acyl-carrier protein (R12427, EC 2.3.1.181). Catalysed by lipoyltransferase 1: LIPT1.
2) [Lipoyl-carrier protein E2]-N6-octanoyl-L-lysine => Enzyme N6-(dihydrolipoyl)lysine. [Lipoyl-carrier protein E2]-N6-octanoyl-L-lysine + [Fe-S] cluster scaffold protein carrying a [4Fe-4S]2+ cluster + 2 S-Adenosyl-L-methionine + 2 Reduced [2Fe-2S] ferredoxin + 8 H+ <=> Enzyme N6-(dihydrolipoyl)lysine + [Fe-S] cluster scaffold protein + 2 Hydrogen sulfide + 4 Fe2+ + 2 L-Methionine + 2 5'-Deoxyadenosine + 2 Oxidized [2Fe-2S] ferredoxin (R12423, EC 2.8.1.8). Catalysed by lipoyl synthase: LIAS.
3) From the substrate of step 1: Octanoyl-[acp] => [Glycine cleavage system H]-N6-octanoyl-L-lysine. Reaction R12428 (LIPT2), as in step 1 of module M00883.
4) [Glycine cleavage system H]-N6-octanoyl-L-lysine => Dihydrolipoylprotein. Reaction R12424 (LIAS), as in step 2 of module M00883.

Further reactions
* L-Glutamate => L-Glutamyl-tRNA(Glu). tRNA(Glu) + L-Glutamate + ATP <=> L-Glutamyl-tRNA(Glu) + Diphosphate + AMP (R05578, EC 6.1.1.17). Catalysed by glutamyl-tRNA synthetase: EARS2 (105073677); bifunctional glutamyl/prolyl-tRNA synthetase: EPRS1 (105083969).
* Malonyl-[acp] methyl ester => 3-Ketoglutaryl-[acp] methyl ester. Malonyl-[acp] methyl ester + Malonyl-[acyl-carrier protein] <=> 3-Ketoglutaryl-[acp] methyl ester + CO2 + Acyl-carrier protein (R10115, EC 2.3.1.179). Catalysed by 3-oxoacyl-[acyl-carrier-protein] synthase II: OXSM (105063272).
* Glutaryl-[acp] methyl ester => 3-Ketopimeloyl-[acp] methyl ester. Glutaryl-[acp] methyl ester + Malonyl-[acyl-carrier protein] <=> 3-Ketopimeloyl-[acp] methyl ester + CO2 + Acyl-carrier protein (R10119, EC 2.3.1.179). Catalysed by 3-oxoacyl-[acyl-carrier-protein] synthase II: OXSM.
* Riboflavin => FMN. ATP + Riboflavin <=> ADP + FMN (R00549, EC 2.7.1.26). Catalysed by riboflavin kinase: RFK (105067288).
* FMN => FAD. ATP + FMN <=> Diphosphate + FAD (R00161, EC 2.7.7.2). Catalysed by FAD synthetase: FLAD1 (105068170).
* 5-Methoxy-2-methyl-3-(all-trans-polyprenyl)benzene-1,4-diol => 3-Demethylubiquinol. 5-Methoxy-2-methyl-3-(all-trans-polyprenyl)benzene-1,4-diol + Reduced acceptor + Oxygen <=> 3-Demethylubiquinol + Acceptor + H2O (R12067, EC 1.14.99.60). Catalysed by 3-demethoxyubiquinol 3-hydroxylase: COQ7.
* Cob(II)yrinate a,c diamide => Adenosyl cobyrinate a,c diamide. 2 ATP + 2 Cob(II)yrinate a,c diamide + [Reduced NADPH---hemoprotein reductase] <=> 2 Triphosphate + 2 Adenosyl cobyrinate a,c diamide + [Oxidized NADPH---hemoprotein reductase] (R12184, EC 2.5.1.17). Catalysed by cob(I)alamin adenosyltransferase: MMAB (105075674).
* D-Fructose 6-phosphate => D-Mannose 6-phosphate. D-Mannose 6-phosphate <=> D-Fructose 6-phosphate (R00772, EC 5.3.1.8). Catalysed by mannose-6-phosphate isomerase: MPI (105069184).
* D-Mannose 6-phosphate <=> D-Mannose 1-phosphate (R01818, EC 5.4.2.8). Catalysed by phosphomannomutase: PMM1 (105073071), PMM2 (105074360).
* D-Mannose 1-phosphate => GDP-mannose. GTP + D-Mannose 1-phosphate <=> Diphosphate + GDP-mannose (R00885, EC 2.7.7.13). Catalysed by mannose-1-phosphate guanylyltransferase: GMPPA (105064049), GMPPB (105080253).
* Dihydropteroate => Dihydrofolate. ATP + Dihydropteroate + L-Glutamate <=> ADP + Orthophosphate + Dihydrofolate (R02237, EC 6.3.2.17). Catalysed by folylpolyglutamate synthase: FPGS (105065963).
* Dihydrofolate <=> Tetrahydrofolate. Tetrahydrofolate + NAD+ <=> Dihydrofolate + NADH + H+ (R00936, EC 1.5.1.3). Catalysed by dihydrofolate reductase: DHFR (105064335).
* Dihydrofolate <=> Tetrahydrofolate. Tetrahydrofolate + NADP+ <=> Dihydrofolate + NADPH + H+ (R00939, EC 1.5.1.3). Catalysed by dihydrofolate reductase: DHFR.
* 2-Oxo-3-hydroxy-4-phosphobutanoate <=> O-Phospho-4-hydroxy-L-threonine. O-Phospho-4-hydroxy-L-threonine + 2-Oxoglutarate <=> 2-Oxo-3-hydroxy-4-phosphobutanoate + L-Glutamate (R05085, EC 2.6.1.52). Catalysed by phosphoserine aminotransferase: PSAT1 (105067300).
* Pyridoxine phosphate => Pyridoxal phosphate. Pyridoxine phosphate + Oxygen <=> Hydrogen peroxide + Pyridoxal phosphate (R00278, EC 1.4.3.5). Catalysed by pyridoxamine 5'-phosphate oxidase: PNPO (105073302).
* Thiamin monophosphate => Thiamine. Thiamin monophosphate + H2O <=> Thiamine + Orthophosphate (R02135, EC 3.1.3.1). Catalysed by alkaline phosphatase: 105063631, 105063632, 105063633, ALPL (105070883).
* Thiamine => Thiamin diphosphate. ATP + Thiamine <=> AMP + Thiamin diphosphate (R00619, EC 2.7.6.2). Catalysed by thiamine pyrophosphokinase: TPK1 (105067342).
* L-Valine <=> 3-Methyl-2-oxobutanoic acid. L-Valine + 2-Oxoglutarate <=> 3-Methyl-2-oxobutanoic acid + L-Glutamate (R01214, EC 2.6.1.42). Catalysed by branched-chain amino acid aminotransferase: BCAT1 (105062292), BCAT2 (105062607).
* 3-Aminopropanal => beta-Alanine. 3-Aminopropanal + NAD+ + H2O <=> beta-Alanine + NADH + H+ (R00904, EC 1.2.1.3). Catalysed by aldehyde dehydrogenase (NAD+): ALDH2 (105080599), ALDH3A2 (105083956).
* 7,8-Dihydroneopterin 3'-triphosphate => 7,8-Dihydroneopterin. 7,8-Dihydroneopterin 3'-triphosphate + 3 H2O <=> 7,8-Dihydroneopterin + 3 Orthophosphate (R04620, EC 3.1.3.1). Catalysed by alkaline phosphatase: 105063631, 105063632, 105063633, ALPL.
* Phylloquinol => Vitamin K1 epoxide. Gla protein + Vitamin K1 epoxide + H2O <=> Gla protein precursor + Phylloquinol + CO2 + Oxygen (R05144, EC 4.1.1.90). Catalysed by vitamin K-dependent gamma-carboxylase: GGCX (105072101).
* Vitamin K1 epoxide => Phylloquinone. Phylloquinone + Oxidized dithiothreitol + H2O <=> Vitamin K1 epoxide + Dithiothreitol (R03511, EC 1.17.4.4). Catalysed by vitamin-K-epoxide reductase (warfarin-sensitive): VKORC1 (105082780), VKORC1L1 (105082868).
* Phylloquinone => Phylloquinol. Phylloquinone + NADH + H+ <=> Phylloquinol + NAD+ (R03816, EC 1.6.5.2). Catalysed by NAD(P)H dehydrogenase (quinone): NQO1 (105073349).
* Heme => Heme O. Heme + H2O + trans,trans-Farnesyl diphosphate <=> Heme O + Diphosphate (R07411, EC 2.5.1.141). Catalysed by heme o synthase: COX10 (105084133).
* Heme O => Heme A. Heme O + H2O + 2 Acceptor <=> Heme A + 2 Reduced acceptor (R07412, EC 1.17.99.9). Catalysed by heme a synthase: COX15 (105081754).
* GTP => 7,8-Dihydroneopterin 3'-triphosphate. GTP + H2O <=> 7,8-Dihydroneopterin 3'-triphosphate + Formate (R00424, EC 3.5.4.16). Catalysed by GTP cyclohydrolase IA: GCH1 (105074592).
* 7,8-Dihydroneopterin 3'-triphosphate => 6-Pyruvoyltetrahydropterin. 7,8-Dihydroneopterin 3'-triphosphate <=> 6-Pyruvoyltetrahydropterin + Triphosphate (R04286, EC 4.2.3.12). Catalysed by 6-pyruvoyltetrahydropterin/6-carboxytetrahydropterin synthase: PTS (105080062).
* 6-Pyruvoyltetrahydropterin => Tetrahydrobiopterin. Tetrahydrobiopterin + 2 NADP+ <=> 6-Pyruvoyltetrahydropterin + 2 NADPH + 2 H+ (R08208, EC 1.1.1.153). Catalysed by sepiapterin reductase: SPR (105075771).
* Menaquinol => 2,3-Epoxymenaquinone. 2,3-Epoxymenaquinone + Gla protein + H2O <=> Menaquinol + Gla protein precursor + CO2 + Oxygen (R09991, EC 4.1.1.90). Catalysed by vitamin K-dependent gamma-carboxylase: GGCX.
* 2,3-Epoxymenaquinone => Menaquinone. 2,3-Epoxymenaquinone + Dithiothreitol <=> Menaquinone + Oxidized dithiothreitol + H2O (R09992, EC 1.17.4.4). Catalysed by vitamin-K-epoxide reductase (warfarin-sensitive): VKORC1, VKORC1L1.
* Menaquinone => Menaquinol. Menaquinone + H+ + NADH <=> Menaquinol + NAD+ (R02964, EC 1.6.5.2). Catalysed by NAD(P)H dehydrogenase (quinone): NQO1.
* NAD+ => NADP+. ATP + NAD+ <=> ADP + NADP+ (R00104, EC 2.7.1.23). Catalysed by NAD+ kinase: NADK2 (105069410), NADK (105071052).
* Dihydrofolate <=> Folate. Dihydrofolate + NAD+ <=> Folate + NADH + H+ (R02235, EC 1.5.1.3). Catalysed by dihydrofolate reductase: DHFR.
* Folate => Tetrahydrofolate. Tetrahydrofolate + 2 NAD+ <=> Folate + 2 NADH + 2 H+ (R00937, EC 1.5.1.3). Catalysed by dihydrofolate reductase: DHFR.
* Tetrahydrofolate <=> THF-L-glutamate. ATP + Tetrahydrofolate + L-Glutamate <=> ADP + Orthophosphate + THF-L-glutamate (R00942, EC 6.3.2.17). Catalysed by folylpolyglutamate synthase: FPGS.
* Folate => Tetrahydrofolate. Tetrahydrofolate + 2 NADP+ <=> Folate + 2 NADPH + 2 H+ (R00940, EC 1.5.1.3). Catalysed by dihydrofolate reductase: DHFR.
* Dihydrofolate <=> Folate. Dihydrofolate + NADP+ <=> Folate + NADPH + H+ (R02236, EC 1.5.1.3). Catalysed by dihydrofolate reductase: DHFR.
* Enzyme N6-(dihydrolipoyl)lysine <=> Enzyme N6-(lipoyl)lysine. Enzyme N6-(dihydrolipoyl)lysine + NAD+ <=> Enzyme N6-(lipoyl)lysine + NADH + H+ (R07618, EC 1.8.1.4). Catalysed by dihydrolipoyl dehydrogenase: DLD (105063013).
* beta-Carotene => Retinal. beta-Carotene + Oxygen <=> 2 Retinal (R00032, EC 1.13.11.63). Catalysed by beta-carotene 15,15'-dioxygenase: BCO1 (105078898).
* Pyridoxal <=> Pyridoxal phosphate. Pyridoxal phosphate + H2O <=> Pyridoxal + Orthophosphate (R00173, EC 3.1.3.74). Catalysed by pyridoxal phosphatase: PDXP (105073144); pyridoxal phosphate phosphatase PHOSPHO2: PHOSPHO2 (105081990).
* Pyridoxal <=> Pyridoxal phosphate. ATP + Pyridoxal <=> ADP + Pyridoxal phosphate (R00174, EC 2.7.1.35). Catalysed by pyridoxine kinase: PDXK (105078062).
* L-Methionine => S-Adenosyl-L-methionine. Orthophosphate + Diphosphate + S-Adenosyl-L-methionine <=> ATP + L-Methionine + H2O (R00177, EC 2.5.1.6). Catalysed by S-adenosylmethionine synthetase: MAT2A (105072100), MAT1A (105075330), MAT2B (105082627).
* Nicotinate => Nicotinate D-ribonucleotide. Nicotinate D-ribonucleotide + Diphosphate + ADP + Orthophosphate <=> Nicotinate + 5-Phospho-alpha-D-ribose 1-diphosphate + ATP + H2O + H+ (R01724, EC 6.3.4.21). Catalysed by nicotinate phosphoribosyltransferase: NAPRT (105073794).
* Cob(I)alamin => Cobamide coenzyme. ATP + Cob(I)alamin <=> Triphosphate + Cobamide coenzyme (R01492, EC 2.5.1.17). Catalysed by cob(I)alamin adenosyltransferase: MMAB.
* Pyridoxine <=> Pyridoxine phosphate. ATP + Pyridoxine <=> ADP + Pyridoxine phosphate (R01909, EC 2.7.1.35). Catalysed by pyridoxine kinase: PDXK.
* Pyridoxine <=> Pyridoxine phosphate. Pyridoxine + Orthophosphate <=> Pyridoxine phosphate + H2O (R01911, EC 3.1.3.74). Catalysed by pyridoxal phosphatase: PDXP; pyridoxal phosphate phosphatase PHOSPHO2: PHOSPHO2.
* Retinol <=> Retinal. Retinol + NAD+ <=> Retinal + NADH + H+ (R02124, EC 1.1.1.105). Catalysed by 17beta-estradiol 17-dehydrogenase / all-trans-retinol dehydrogenase (NAD+) / 3alpha(17beta)-hydroxysteroid dehydrogenase (NAD+): 105075641; all-trans-retinol dehydrogenase (NAD+): SDR16C5 (105081478).
* 3-(4-Hydroxyphenyl)pyruvate => Homogentisate. 3-(4-Hydroxyphenyl)pyruvate + Oxygen <=> Homogentisate + CO2 (R02521, EC 1.13.11.27). Catalysed by 4-hydroxyphenylpyruvate dioxygenase: HPD (105080706).
* L-Cysteine => [Enzyme]-S-sulfanylcysteine. [Enzyme]-cysteine + L-Cysteine <=> [Enzyme]-S-sulfanylcysteine + L-Alanine (R07460, EC 2.8.1.7). Catalysed by cysteine desulfurase: NFS1 (105073517).
* Retinol <=> Retinal. Retinol + NADP+ <=> Retinal + NADPH + H+ (R08379, EC 1.1.1.300). Catalysed by short-chain dehydrogenase/reductase 3: DHRS3 (105070956); retinol dehydrogenase 11: RDH11 (105074698); retinol dehydrogenase 12: RDH12 (105074699); retinol dehydrogenase 13: RDH13 (105074351).
* 7,8-Dihydrobiopterin => Tetrahydrobiopterin. Tetrahydrobiopterin + NADP+ <=> 7,8-Dihydrobiopterin + NADPH + H+ (R11765, EC 1.5.1.3). Catalysed by dihydrofolate reductase: DHFR.
* THF-polyglutamate <=> THF-polyglutamate. ATP + THF-polyglutamate(n) + L-Glutamate <=> ADP + Orthophosphate + THF-polyglutamate(n+1) (R04241, EC 6.3.2.17). Catalysed by folylpolyglutamate synthase: FPGS.
* THF-polyglutamate => Tetrahydrofolate. THF-polyglutamate + (n-1) H2O <=> Tetrahydrofolate + (n-1) L-Glutamate (R04242, EC 3.4.19.9). Catalysed by gamma-glutamyl hydrolase: GGH (105081466).

Modules complete in this genome
* Ubiquinone biosynthesis, eukaryotes, 4-hydroxybenzoate + polyprenyl-PP => ubiquinone (M00128)
* Ascorbate biosynthesis, animals, glucose-1P => ascorbate (M00129)
* Adenine ribonucleotide biosynthesis, IMP => ADP,ATP (M00049)
* Pyrimidine ribonucleotide biosynthesis, UMP => UDP/UTP,CDP/CTP (M00052)
* C1-unit interconversion, eukaryotes (M00141)
* Glutathione biosynthesis, glutamate => glutathione (M00118)
* Coenzyme A biosynthesis, pantothenate => CoA (M00120)
* Heme biosynthesis, animals and fungi, glycine => heme (M00868)
* Tetrahydrobiopterin biosynthesis, GTP => BH4 (M00842)
* Lipoic acid biosynthesis, eukaryotes, octanoyl-ACP => dihydrolipoyl-H (M00882)
* Lipoic acid biosynthesis, animals and bacteria, octanoyl-ACP => dihydrolipoyl-H => dihydrolipoyl-E2 (M00883)
* Molybdenum cofactor biosynthesis, GTP => molybdenum cofactor (M00880)
* NAD biosynthesis, tryptophan => quinolinate => NAD (M00912)
